AGORA2 Bacillus cereus VD014: Pyruvate metabolism
Organism: Bacillus cereus VD014
20 reactions and 46 genes.

reaction | equation | compartment | EC | gene rule | PMID
aldehyde dehydrogenase (aminoacetaldehyde, nad[c]) | Aminoacetaldehyde + H2O + NAD+ <-> Glycine + 2 H+ + NADH | cytosol | 1.2.1.3 | WP_000716477.1 or WP_000028372.1 or IIA_RS16630 or IIA_RS05785 | -
acetate kinase | Acetate + ATP <-> Acetyl phosphate + ADP | cytosol | 2.7.2.1 | IIA_RS22140 or WP_000034575.1 | -
phosphotransacetylase | Acetyl-CoA + phosphate <-> Acetyl phosphate + CoA | cytosol | 2.3.1.8 | WP_000067215.1 or IIA_RS25820 | -
(R)-Acetoin racemase | (R)-Acetoin <-> (S)-Acetoin | cytosol | - | IIA_RS18185 or WP_000589974.1 | -
2-Oxogluterate synthase | CO2 + NADH + Succinyl-CoA -> 2-Oxoglutarate + CoA + NAD+ | cytosol | 1.2.4.2, 1.8.1.4, 2.3.1.61 | IIA_RS05700 or IIA_RS05695 | -
alcohol dehydrogenase (glycerol) | D-Glyceraldehyde + H+ + NADH <-> Glycerol + NAD+ | cytosol | 1.1.1.1 | WP_000546057.1 or WP_000645233.1 or WP_000645933.1 or IIA_RS10435 or IIA_RS12525 or WP_000644510.1 or IIA_RS20785 or WP_001158671.1 | -
alcohol dehydrogenase (butanol) | butanol + NAD+ <-> Butanal + H+ + NADH | cytosol | 1.1.1.- | (WP_001179089.1 or IIA_RS17485) and unknown gene | -
S lactate acetaldehyde lyase formate forming | L-lactate -> Acetaldehyde + Formate | cytosol | - | IIA_RS08490 | -
acetaldehyde dehydrogenase (acetylating) | Acetaldehyde + CoA + NAD+ <-> Acetyl-CoA + H+ + NADH | cytosol | 1.2.1.10 | IIA_RS20785 | -
Acetyl-CoA:carbon-dioxide ligase (ADP-forming) | Acetyl-CoA + Carboxybiotin-carboxyl-carrier protein -> Holocarboxylase (biotin covalent bound to Lys residue of apoC) + Malonyl-CoA | cytosol | 6.4.1.2 | IIA_RS21965 and IIA_RS21960 | -
D-Lactate Dehydrogenase | D-lactate + NAD+ <-> H+ + NADH + Pyruvate | cytosol | 1.1.1.28 | - | -
2-aceto-2-hydroxybutanoate synthase | 2-Oxobutanoate + H+ + Pyruvate -> (S)-2-Aceto-2-hydroxybutanoate + CO2 | cytosol | 2.2.1.6 | WP_000095836.1 or WP_000102393.1 or WP_000813477.1 | -
pyruvate formate lyase | CoA + Pyruvate -> Acetyl-CoA + Formate | cytosol | 2.3.1.54 | IIA_RS01945 or IIA_RS01950 | -
L-Lactate dehydrogenase, irreversible | 2 Ferricytochrome c + L-lactate -> 2 Ferrocytochrome C + 2 H+ + Pyruvate | cytosol | - | IIA_RS08620 or IIA_RS23955 or IIA_RS23360 or WP_000820650.1 or WP_000715350.1 or WP_000715326.1 | -
L-Lactate dehydrogenase (ubiquinone) | L-lactate + Ubiquinone-8 -> Pyruvate + Ubiquinol-8 | cytosol | 1.1.2.3 | WP_000715326.1 or WP_000715350.1 or IIA_RS23955 or WP_000820650.1 or IIA_RS23360 or IIA_RS08620 | -
L-Lactate dehydrogenase (menaquinone) | L-lactate + Menaquinone 8 -> Menaquinol 8 + Pyruvate | cytosol | 1.1.2.3 | WP_000715350.1 or WP_000715326.1 or IIA_RS08620 or IIA_RS23955 or IIA_RS23360 or WP_000820650.1 | -
Malic Enzyme (NADP) | L-malate + NADP+ -> CO2 + NADPH + Pyruvate | cytosol | 1.1.1.40 | IIA_RS02395 or IIA_RS21975 | -
Methylglyoxal Synthase | Dihydroxyacetone phosphate -> methylglyoxal + phosphate | cytosol | 4.2.3.3 | IIA_RS07050 or WP_000684770.1 | -
Lactoylglutathione Lyase | Reduced glutathione + methylglyoxal -> (R)-S-lactoylglutathionate(1-) | cytosol | 4.4.1.5 | IIA_RS03530 or IIA_RS24860 or WP_033672463.1 or IIA_RS14980 | -
Pyrophosphate:acetate phosphotransferase | Acetate + Diphosphate -> Acetyl phosphate + phosphate | cytosol | - | IIA_RS01550 or WP_000252337.1 | -

Genes: WP_000716477.1, WP_000028372.1, IIA_RS16630, IIA_RS05785, IIA_RS20785, IIA_RS21965, IIA_RS21960, WP_000095836.1, WP_000102393.1, WP_000813477.1, IIA_RS22140, WP_000034575.1, IIA_RS18185, WP_000589974.1, IIA_RS05700, IIA_RS05695, WP_000546057.1, WP_000645233.1, WP_000645933.1, IIA_RS10435, IIA_RS12525, WP_000644510.1, WP_001158671.1, WP_001179089.1, IIA_RS17485, IIA_RS08490, IIA_RS03530, IIA_RS24860, WP_033672463.1, IIA_RS14980, IIA_RS08620, IIA_RS23955, IIA_RS23360, WP_000820650.1, WP_000715350.1, WP_000715326.1, IIA_RS02395, IIA_RS21975, IIA_RS07050, WP_000684770.1, IIA_RS01945, IIA_RS01950, IIA_RS01550, WP_000252337.1, WP_000067215.1, IIA_RS25820